A KEGG organism pathway
Organism: Serratia sp. B1 (Prokaryotes > Bacteria > Enterobacteria > Serratia)
The steps and any description are KEGG's general ones. This genome's genes are matched to them by orthology.
Only part of this genome's gene assignments is listed here.

Reaction sequence 1 (genes listed for only part of it)
1. Palmitoyl-CoA => trans-Hexadec-2-enoyl-CoA. Palmitoyl-CoA + FAD <=> trans-Hexadec-2-enoyl-CoA + FADH2 (R01279, EC 1.3.99.-). Catalysed by acyl-CoA dehydrogenase: fadE (QEP77_18585).
2. trans-Hexadec-2-enoyl-CoA <=> (S)-3-Hydroxyhexadecanoyl-CoA. (S)-3-Hydroxyhexadecanoyl-CoA <=> trans-Hexadec-2-enoyl-CoA + H2O (R04738, EC 4.2.1.17). Catalysed by 3-hydroxyacyl-CoA dehydrogenase / enoyl-CoA hydratase / 3-hydroxybutyryl-CoA epimerase / enoyl-CoA isomerase: fadB (QEP77_21910).
3. (S)-3-Hydroxyhexadecanoyl-CoA <=> 3-Oxopalmitoyl-CoA. (S)-3-Hydroxyhexadecanoyl-CoA + NAD+ <=> 3-Oxopalmitoyl-CoA + NADH + H+ (R04737, EC 1.1.1.35). Catalysed by 3-hydroxyacyl-CoA dehydrogenase / enoyl-CoA hydratase / 3-hydroxybutyryl-CoA epimerase / enoyl-CoA isomerase: fadB.
4. 3-Oxopalmitoyl-CoA <=> Tetradecanoyl-CoA + Acetyl-CoA. Tetradecanoyl-CoA + Acetyl-CoA <=> CoA + 3-Oxopalmitoyl-CoA (R03991, EC 2.3.1.16). Catalysed by acetyl-CoA acyltransferase: fadA (QEP77_21915).
5. Tetradecanoyl-CoA => trans-Tetradec-2-enoyl-CoA. Tetradecanoyl-CoA + FAD <=> trans-Tetradec-2-enoyl-CoA + FADH2 (R03990, EC 1.3.99.-). Catalysed by acyl-CoA dehydrogenase: fadE.
6. trans-Tetradec-2-enoyl-CoA <=> (S)-3-Hydroxytetradecanoyl-CoA. (S)-3-Hydroxytetradecanoyl-CoA <=> trans-Tetradec-2-enoyl-CoA + H2O (R04740, EC 4.2.1.17). Catalysed by 3-hydroxyacyl-CoA dehydrogenase / enoyl-CoA hydratase / 3-hydroxybutyryl-CoA epimerase / enoyl-CoA isomerase: fadB.
7. (S)-3-Hydroxytetradecanoyl-CoA <=> 3-Oxotetradecanoyl-CoA. (S)-3-Hydroxytetradecanoyl-CoA + NAD+ <=> 3-Oxotetradecanoyl-CoA + NADH (R04739, EC 1.1.1.35). Catalysed by 3-hydroxyacyl-CoA dehydrogenase / enoyl-CoA hydratase / 3-hydroxybutyryl-CoA epimerase / enoyl-CoA isomerase: fadB.
8. 3-Oxotetradecanoyl-CoA <=> Lauroyl-CoA + Acetyl-CoA. Lauroyl-CoA + Acetyl-CoA <=> CoA + 3-Oxotetradecanoyl-CoA (R03858, EC 2.3.1.16). Catalysed by acetyl-CoA acyltransferase: fadA.
9. Lauroyl-CoA => 2-trans-Dodecenoyl-CoA. Lauroyl-CoA + FAD <=> 2-trans-Dodecenoyl-CoA + FADH2 (R03857, EC 1.3.99.-). Catalysed by acyl-CoA dehydrogenase: fadE.
10. 2-trans-Dodecenoyl-CoA <=> (S)-3-Hydroxydodecanoyl-CoA. (S)-3-Hydroxydodecanoyl-CoA <=> 2-trans-Dodecenoyl-CoA + H2O (R04170, EC 4.2.1.17). Catalysed by 3-hydroxyacyl-CoA dehydrogenase / enoyl-CoA hydratase / 3-hydroxybutyryl-CoA epimerase / enoyl-CoA isomerase: fadB.
11. (S)-3-Hydroxydodecanoyl-CoA <=> 3-Oxododecanoyl-CoA. (S)-3-Hydroxydodecanoyl-CoA + NAD+ <=> 3-Oxododecanoyl-CoA + NADH + H+ (R04741, EC 1.1.1.35). Catalysed by 3-hydroxyacyl-CoA dehydrogenase / enoyl-CoA hydratase / 3-hydroxybutyryl-CoA epimerase / enoyl-CoA isomerase: fadB.
12. 3-Oxododecanoyl-CoA <=> Decanoyl-CoA + Acetyl-CoA. Decanoyl-CoA + Acetyl-CoA <=> CoA + 3-Oxododecanoyl-CoA (R04742, EC 2.3.1.16). Catalysed by acetyl-CoA acyltransferase: fadA.
13. Decanoyl-CoA => trans-Dec-2-enoyl-CoA. Decanoyl-CoA + FAD <=> trans-Dec-2-enoyl-CoA + FADH2 (R04754, EC 1.3.99.-). Catalysed by acyl-CoA dehydrogenase: fadE.
14. trans-Dec-2-enoyl-CoA <=> (S)-Hydroxydecanoyl-CoA. (S)-Hydroxydecanoyl-CoA <=> trans-Dec-2-enoyl-CoA + H2O (R04744, EC 4.2.1.17). Catalysed by 3-hydroxyacyl-CoA dehydrogenase / enoyl-CoA hydratase / 3-hydroxybutyryl-CoA epimerase / enoyl-CoA isomerase: fadB.
15. (S)-Hydroxydecanoyl-CoA <=> 3-Oxodecanoyl-CoA. Reaction R04743.
16. 3-Oxodecanoyl-CoA <=> Octanoyl-CoA + Acetyl-CoA. Octanoyl-CoA + Acetyl-CoA <=> CoA + 3-Oxodecanoyl-CoA (R03778, EC 2.3.1.16). Catalysed by acetyl-CoA acyltransferase: fadA.
17. Octanoyl-CoA => trans-Oct-2-enoyl-CoA. Octanoyl-CoA + FAD <=> trans-Oct-2-enoyl-CoA + FADH2 (R03777, EC 1.3.99.-). Catalysed by acyl-CoA dehydrogenase: fadE.
18. trans-Oct-2-enoyl-CoA <=> (S)-3-Hydroxyoctanoyl-CoA. (S)-3-Hydroxyoctanoyl-CoA <=> trans-Oct-2-enoyl-CoA + H2O (R04746, EC 4.2.1.17). Catalysed by 3-hydroxyacyl-CoA dehydrogenase / enoyl-CoA hydratase / 3-hydroxybutyryl-CoA epimerase / enoyl-CoA isomerase: fadB.
19. (S)-3-Hydroxyoctanoyl-CoA <=> 3-Oxooctanoyl-CoA. (S)-3-Hydroxyoctanoyl-CoA + NAD+ <=> 3-Oxooctanoyl-CoA + NADH + H+ (R04745, EC 1.1.1.35). Catalysed by 3-hydroxyacyl-CoA dehydrogenase / enoyl-CoA hydratase / 3-hydroxybutyryl-CoA epimerase / enoyl-CoA isomerase: fadB.
20. 3-Oxooctanoyl-CoA <=> Hexanoyl-CoA + Acetyl-CoA. Hexanoyl-CoA + Acetyl-CoA <=> CoA + 3-Oxooctanoyl-CoA (R04747, EC 2.3.1.16). Catalysed by acetyl-CoA acyltransferase: fadA.
21. Hexanoyl-CoA => trans-Hex-2-enoyl-CoA. Hexanoyl-CoA + FAD <=> trans-Hex-2-enoyl-CoA + FADH2 (R04751, EC 1.3.99.-). Catalysed by acyl-CoA dehydrogenase: fadE.
22. trans-Hex-2-enoyl-CoA <=> (S)-Hydroxyhexanoyl-CoA. (S)-Hydroxyhexanoyl-CoA <=> trans-Hex-2-enoyl-CoA + H2O (R04749, EC 4.2.1.17). Catalysed by 3-hydroxyacyl-CoA dehydrogenase / enoyl-CoA hydratase / 3-hydroxybutyryl-CoA epimerase / enoyl-CoA isomerase: fadB.
23. (S)-Hydroxyhexanoyl-CoA <=> 3-Oxohexanoyl-CoA. (S)-Hydroxyhexanoyl-CoA + NAD+ <=> 3-Oxohexanoyl-CoA + NADH + H+ (R04748, EC 1.1.1.35). Catalysed by 3-hydroxyacyl-CoA dehydrogenase / enoyl-CoA hydratase / 3-hydroxybutyryl-CoA epimerase / enoyl-CoA isomerase: fadB.
24. 3-Oxohexanoyl-CoA <=> Butanoyl-CoA + Acetyl-CoA. Acetyl-CoA + Butanoyl-CoA <=> CoA + 3-Oxohexanoyl-CoA (R01177, EC 2.3.1.16). Catalysed by acetyl-CoA acyltransferase: fadA.
25. Butanoyl-CoA => Crotonoyl-CoA. Butanoyl-CoA + FAD <=> FADH2 + Crotonoyl-CoA (R01175, EC 1.3.99.-). Catalysed by acyl-CoA dehydrogenase: fadE.
26. Crotonoyl-CoA <=> (S)-3-Hydroxybutanoyl-CoA. (S)-3-Hydroxybutanoyl-CoA <=> Crotonoyl-CoA + H2O (R03026, EC 4.2.1.17). Catalysed by 3-hydroxyacyl-CoA dehydrogenase / enoyl-CoA hydratase / 3-hydroxybutyryl-CoA epimerase / enoyl-CoA isomerase: fadB.
27. (S)-3-Hydroxybutanoyl-CoA <=> Acetoacetyl-CoA. (S)-3-Hydroxybutanoyl-CoA + NAD+ <=> Acetoacetyl-CoA + NADH + H+ (R01975, EC 1.1.1.35). Catalysed by 3-hydroxyacyl-CoA dehydrogenase / enoyl-CoA hydratase / 3-hydroxybutyryl-CoA epimerase / enoyl-CoA isomerase: fadB.
28. Acetoacetyl-CoA <=> Acetyl-CoA. 2 Acetyl-CoA <=> CoA + Acetoacetyl-CoA (R00238, EC 2.3.1.16). Catalysed by acetyl-CoA acyltransferase: fadA.

Further reactions
  (S)-3-Hydroxybutanoyl-CoA <=> (R)-3-Hydroxybutanoyl-CoA (R03276, EC 5.1.2.3). Catalysed by 3-hydroxyacyl-CoA dehydrogenase / enoyl-CoA hydratase / 3-hydroxybutyryl-CoA epimerase / enoyl-CoA isomerase: fadB.
  cis,cis-3,6-Dodecadienoyl-CoA <=> trans,cis-Lauro-2,6-dienoyl-CoA (R04756, EC 5.3.3.8). Catalysed by 3-hydroxyacyl-CoA dehydrogenase / enoyl-CoA hydratase / 3-hydroxybutyryl-CoA epimerase / enoyl-CoA isomerase: fadB.
  Primary alcohol <=> Aldehyde. Primary alcohol + NAD+ <=> Aldehyde + NADH + H+ (R00623, EC 1.1.1.1). Catalysed by acetaldehyde dehydrogenase / alcohol dehydrogenase: adhE (QEP77_09065); alcohol dehydrogenase, propanol-preferring: adhP (QEP77_10585).

This pathway is Fatty acid degradation - Serratia sp. B1.
KEGG pathway serb00071
Class: Metabolism > Lipid metabolism

Modules complete in this genome
  beta-Oxidation (M00087)
